Pyruvate metabolism in Homo sapiens
Subsystem of ecModel (SysBioChalmers/EnzymeConstrained_humanModels), a genome-scale metabolic model of Homo sapiens. It holds 84 reactions and 32 genes.

1. (arm)
   acetaldehyde + H2O + NAD+ -> pmet_HMR_1568  (cytosol)
   Genes: ALDH3B1 or ALDH3A1 or ALDH1A3

2. (No1)
   6.132e-06 prot_P43353 [extracellular] + pmet_HMR_1568 [cytosol] -> acetate [cytosol] + 2 H+ [cytosol] + NADH [cytosol]
   Genes: ALDH3B1

3. (No2)
   6.132e-06 prot_P30838 [extracellular] + pmet_HMR_1568 [cytosol] -> acetate [cytosol] + 2 H+ [cytosol] + NADH [cytosol]
   Genes: ALDH3A1

4. (No3)
   6.132e-06 prot_P47895 [extracellular] + pmet_HMR_1568 [cytosol] -> acetate [cytosol] + 2 H+ [cytosol] + NADH [cytosol]
   Genes: ALDH1A3

5. (arm)
   malate + NAD+ -> pmet_HMR_4087  (mitochondria)
   Genes: ME2 or ME3

6. (No1)
   pmet_HMR_4087 [mitochondria] + 5.0505e-06 prot_P23368 [extracellular] -> CO2 [mitochondria] + NADH [mitochondria] + pyruvate [mitochondria]
   Genes: ME2

7. (No1)
   ATP [mitochondria] + HCO3- [mitochondria] + pyruvate [mitochondria] + 0.00099206 prot_P11498 [extracellular] -> ADP [mitochondria] + H+ [mitochondria] + OAA [mitochondria] + Pi [mitochondria]
   Genes: PC

8. (No1)
   GTP [mitochondria] + OAA [mitochondria] + 5.144e-06 prot_Q16822 [extracellular] -> CO2 [mitochondria] + GDP [mitochondria] + PEP [mitochondria]
   Genes: PCK2

9. (arm)
   H+ + NADH + pyruvate -> pmet_HMR_4280  (mitochondria)
   Genes: LDHB or LDHA or UEVLD or LDHC

10. (No1)
   1.0046e-06 prot_P07195 [extracellular] + pmet_HMR_4280 [mitochondria] -> L-lactate [mitochondria] + NAD+ [mitochondria]
   Genes: LDHB

11. (reversible) (arm)
   L-lactate + NAD+ -> pmet_HMR_4280_REV  (mitochondria)
   Genes: LDHB or LDHA or UEVLD or LDHC

12. (reversible) (No1)
   4.6296e-06 prot_P07195 [extracellular] + pmet_HMR_4280_REV [mitochondria] -> H+ [mitochondria] + NADH [mitochondria] + pyruvate [mitochondria]
   Genes: LDHB

13. (reversible) (No2)
   4.6296e-06 prot_P00338 [extracellular] + pmet_HMR_4280_REV [mitochondria] -> H+ [mitochondria] + NADH [mitochondria] + pyruvate [mitochondria]
   Genes: LDHA

14. (reversible) (No3)
   4.6296e-06 prot_Q8IX04 [extracellular] + pmet_HMR_4280_REV [mitochondria] -> H+ [mitochondria] + NADH [mitochondria] + pyruvate [mitochondria]
   Genes: UEVLD

15. (reversible) (No4)
   4.6296e-06 prot_P07864 [extracellular] + pmet_HMR_4280_REV [mitochondria] -> H+ [mitochondria] + NADH [mitochondria] + pyruvate [mitochondria]
   Genes: LDHC

16. (No2)
   1.0046e-06 prot_P00338 [extracellular] + pmet_HMR_4280 [mitochondria] -> L-lactate [mitochondria] + NAD+ [mitochondria]
   Genes: LDHA

17. (No3)
   1.0046e-06 prot_Q8IX04 [extracellular] + pmet_HMR_4280 [mitochondria] -> L-lactate [mitochondria] + NAD+ [mitochondria]
   Genes: UEVLD

18. (No4)
   1.0046e-06 prot_P07864 [extracellular] + pmet_HMR_4280 [mitochondria] -> L-lactate [mitochondria] + NAD+ [mitochondria]
   Genes: LDHC

19. (No2)
   pmet_HMR_4087 [mitochondria] + 5.4466e-06 prot_Q16798 [extracellular] -> CO2 [mitochondria] + NADH [mitochondria] + pyruvate [mitochondria]
   Genes: ME3

20. (arm)
   malate + NADP+ -> pmet_HMR_4089  (cytosol)
   Genes: RWDD2A or ME1

21. (No1)
   pmet_HMR_4089 [cytosol] + 2.0455e-06 prot_Q9UIY3 [extracellular] -> CO2 [cytosol] + NADPH [cytosol] + pyruvate [cytosol]
   Genes: RWDD2A

22. (No2)
   pmet_HMR_4089 [cytosol] + 2.0455e-06 prot_P48163 [extracellular] -> CO2 [cytosol] + NADPH [cytosol] + pyruvate [cytosol]
   Genes: ME1

23. (arm)
   malate + NADP+ -> pmet_HMR_4091  (mitochondria)
   Genes: ME2 or ME3

24. (No1)
   5.0505e-06 prot_P23368 [extracellular] + pmet_HMR_4091 [mitochondria] -> CO2 [mitochondria] + NADPH [mitochondria] + pyruvate [mitochondria]
   Genes: ME2

25. (No2)
   2.0455e-06 prot_Q16798 [extracellular] + pmet_HMR_4091 [mitochondria] -> CO2 [mitochondria] + NADPH [mitochondria] + pyruvate [mitochondria]
   Genes: ME3

26. (No1)
   CDP [cytosol] + H+ [cytosol] + PEP [cytosol] + 2.3501e-07 prot_P14618 [extracellular] -> CTP [cytosol] + pyruvate [cytosol]
   Genes: PKM

27. (arm)
   H2O + lactaldehyde + NAD+ -> pmet_HMR_8506  (mitochondria)
   Genes: ALDH3A2 or ALDH2 or ALDH1B1 or ALDH9A1 or ALDH7A1

28. (No1)
   7.9365e-05 prot_P51648 [extracellular] + pmet_HMR_8506 [mitochondria] -> 2 H+ [mitochondria] + L-lactate [mitochondria] + NADH [mitochondria]
   Genes: ALDH3A2

29. (No2)
   7.9365e-05 prot_P05091 [extracellular] + pmet_HMR_8506 [mitochondria] -> 2 H+ [mitochondria] + L-lactate [mitochondria] + NADH [mitochondria]
   Genes: ALDH2

30. (No3)
   7.9365e-05 prot_P30837 [extracellular] + pmet_HMR_8506 [mitochondria] -> 2 H+ [mitochondria] + L-lactate [mitochondria] + NADH [mitochondria]
   Genes: ALDH1B1

31. (No4)
   7.9365e-05 prot_P49189 [extracellular] + pmet_HMR_8506 [mitochondria] -> 2 H+ [mitochondria] + L-lactate [mitochondria] + NADH [mitochondria]
   Genes: ALDH9A1

32. (No5)
   7.9365e-05 prot_P49419 [extracellular] + pmet_HMR_8506 [mitochondria] -> 2 H+ [mitochondria] + L-lactate [mitochondria] + NADH [mitochondria]
   Genes: ALDH7A1

33. (arm)
   (R)-S-lactoylglutathione + H2O -> pmet_HMR_8511  (mitochondria)
   Genes: HAGH or HAGHL

34. (No1)
   1.5964e-07 prot_Q16775 [extracellular] + pmet_HMR_8511 [mitochondria] -> D-lactate [mitochondria] + GSH [mitochondria] + H+ [mitochondria]
   Genes: HAGH

35. (No2)
   1.5964e-07 prot_Q6PII5 [extracellular] + pmet_HMR_8511 [mitochondria] -> D-lactate [mitochondria] + GSH [mitochondria] + H+ [mitochondria]
   Genes: HAGHL

36. (No1)
   DHAP [cytosol] + 4.085e-05 prot_Q13825 [extracellular] -> methylglyoxal [cytosol] + Pi [cytosol]
   Genes: AUH

37. (arm)
   GSH + methylglyoxal -> pmet_HMR_3853  (cytosol)
   Genes: GLO1 or GLOD4

38. (No1)
   pmet_HMR_3853 [cytosol] + 2.4582e-07 prot_Q04760 [extracellular] -> (R)-S-lactoylglutathione [cytosol]
   Genes: GLO1

39. (arm)
   (R)-S-lactoylglutathione + H2O -> pmet_HMR_3857  (cytosol)
   Genes: HAGH or HAGHL

40. (No1)
   pmet_HMR_3857 [cytosol] + 1.5964e-07 prot_Q16775 [extracellular] -> D-lactate [cytosol] + GSH [cytosol] + H+ [cytosol]
   Genes: HAGH

41. (R)-Lactate:Ferricytochrome-C 2-Oxidoreductase, EC 1.1.2.4
   D-lactate [cytosol] + 2 ferricytochrome C [mitochondria] -> 2 ferrocytochrome C [mitochondria] + 2 H+ [cytosol] + pyruvate [cytosol]
   Genes: CYB5D1

42. (reversible) (No1)
   D-lactaldehyde [cytosol] + GSH [cytosol] + NAD+ [cytosol] + 1.5288e-07 prot_P11766 [extracellular] -> (R)-S-lactoylglutathione [cytosol] + H+ [cytosol] + NADH [cytosol]
   Genes: ADH5

43. (No1)
   (R)-S-lactoylglutathione [cytosol] + H+ [cytosol] + NADH [cytosol] + 5.4466e-07 prot_P11766 [extracellular] -> D-lactaldehyde [cytosol] + GSH [cytosol] + NAD+ [cytosol]
   Genes: ADH5

44. (arm)
   D-lactaldehyde + H2O + NAD+ -> pmet_HMR_8504  (cytosol)
   Genes: ALDH3A2 or ALDH2 or ALDH1B1 or ALDH9A1 or ALDH7A1

45. (No1)
   7.9365e-05 prot_P51648 [extracellular] + pmet_HMR_8504 [cytosol] -> D-lactate [cytosol] + 2 H+ [cytosol] + NADH [cytosol]
   Genes: ALDH3A2

46. (No2)
   7.9365e-05 prot_P05091 [extracellular] + pmet_HMR_8504 [cytosol] -> D-lactate [cytosol] + 2 H+ [cytosol] + NADH [cytosol]
   Genes: ALDH2

47. (No3)
   7.9365e-05 prot_P30837 [extracellular] + pmet_HMR_8504 [cytosol] -> D-lactate [cytosol] + 2 H+ [cytosol] + NADH [cytosol]
   Genes: ALDH1B1

48. (No4)
   7.9365e-05 prot_P49189 [extracellular] + pmet_HMR_8504 [cytosol] -> D-lactate [cytosol] + 2 H+ [cytosol] + NADH [cytosol]
   Genes: ALDH9A1

49. (No5)
   7.9365e-05 prot_P49419 [extracellular] + pmet_HMR_8504 [cytosol] -> D-lactate [cytosol] + 2 H+ [cytosol] + NADH [cytosol]
   Genes: ALDH7A1

50. (arm)
   D-lactaldehyde + H+ + NADPH -> pmet_HMR_8509  (cytosol)
   Genes: AKR7A2 or AKR1B1 or AKR1A1

51. (No1)
   1.5518e-06 prot_O43488 [extracellular] + pmet_HMR_8509 [cytosol] -> NADP+ [cytosol] + propane-1,2-diol [cytosol]
   Genes: AKR7A2

52. (arm)
   NAD+ + propane-1,2-diol -> pmet_HMR_8507  (cytosol)
   Genes: PTGR3 or ADH5

53. (No1)
   0.00057249 prot_Q8N4Q0 [extracellular] + pmet_HMR_8507 [cytosol] -> D-lactaldehyde [cytosol] + H+ [cytosol] + NADH [cytosol]
   Genes: PTGR3

54. (No2)
   1.5288e-07 prot_P11766 [extracellular] + pmet_HMR_8507 [cytosol] -> D-lactaldehyde [cytosol] + H+ [cytosol] + NADH [cytosol]
   Genes: ADH5

55. (arm)
   NAD+ + propane-1,2-diol -> pmet_HMR_8508  (cytosol)
   Genes: PTGR3 or ADH5

56. (No1)
   0.00057249 prot_Q8N4Q0 [extracellular] + pmet_HMR_8508 [cytosol] -> H+ [cytosol] + lactaldehyde [cytosol] + NADH [cytosol]
   Genes: PTGR3

57. (arm)
   H+ + lactaldehyde + NADPH -> pmet_HMR_3855  (cytosol)
   Genes: AKR1B1 or AKR1B10

58. (No1)
   1.9425e-06 prot_P15121 [extracellular] + pmet_HMR_3855 [cytosol] -> NADP+ [cytosol] + propane-1,2-diol [cytosol]
   Genes: AKR1B1

59. (No2)
   1.5518e-06 prot_O60218 [extracellular] + pmet_HMR_3855 [cytosol] -> NADP+ [cytosol] + propane-1,2-diol [cytosol]
   Genes: AKR1B10

60. (arm)
   H2O + lactaldehyde + NAD+ -> pmet_HMR_8503  (cytosol)
   Genes: ALDH3B1 or ALDH3A2 or ALDH3A1 or ALDH9A1 or ALDH7A1 or ALDH1A3

61. (No1)
   6.132e-06 prot_P43353 [extracellular] + pmet_HMR_8503 [cytosol] -> 2 H+ [cytosol] + L-lactate [cytosol] + NADH [cytosol]
   Genes: ALDH3B1

62. HMR_8514, EC 1.1.2.4
   2 ferricytochrome C [mitochondria] + L-lactate [cytosol] -> 2 ferrocytochrome C [mitochondria] + 2 H+ [cytosol] + pyruvate [cytosol]
   Genes: CYB5D1

63. (No2)
   7.9365e-05 prot_P51648 [extracellular] + pmet_HMR_8503 [cytosol] -> 2 H+ [cytosol] + L-lactate [cytosol] + NADH [cytosol]
   Genes: ALDH3A2

64. (No3)
   6.132e-06 prot_P30838 [extracellular] + pmet_HMR_8503 [cytosol] -> 2 H+ [cytosol] + L-lactate [cytosol] + NADH [cytosol]
   Genes: ALDH3A1

65. (No4)
   7.9365e-05 prot_P49189 [extracellular] + pmet_HMR_8503 [cytosol] -> 2 H+ [cytosol] + L-lactate [cytosol] + NADH [cytosol]
   Genes: ALDH9A1

66. (No5)
   7.9365e-05 prot_P49419 [extracellular] + pmet_HMR_8503 [cytosol] -> 2 H+ [cytosol] + L-lactate [cytosol] + NADH [cytosol]
   Genes: ALDH7A1

67. (No6)
   6.132e-06 prot_P47895 [extracellular] + pmet_HMR_8503 [cytosol] -> 2 H+ [cytosol] + L-lactate [cytosol] + NADH [cytosol]
   Genes: ALDH1A3

68. (No2)
   1.5288e-07 prot_P11766 [extracellular] + pmet_HMR_8508 [cytosol] -> H+ [cytosol] + lactaldehyde [cytosol] + NADH [cytosol]
   Genes: ADH5

69. (No2)
   1.9425e-06 prot_P15121 [extracellular] + pmet_HMR_8509 [cytosol] -> NADP+ [cytosol] + propane-1,2-diol [cytosol]
   Genes: AKR1B1

70. (No3)
   2.0276e-05 prot_P14550 [extracellular] + pmet_HMR_8509 [cytosol] -> NADP+ [cytosol] + propane-1,2-diol [cytosol]
   Genes: AKR1A1

71. (No2)
   pmet_HMR_3857 [cytosol] + 1.5964e-07 prot_Q6PII5 [extracellular] -> D-lactate [cytosol] + GSH [cytosol] + H+ [cytosol]
   Genes: HAGHL

72. (No2)
   pmet_HMR_3853 [cytosol] + 2.4582e-07 prot_Q9HC38 [extracellular] -> (R)-S-lactoylglutathione [cytosol]
   Genes: GLOD4

73. (arm)
   H+ + methylglyoxal + NADH -> pmet_HMR_3854  (cytosol)
   Genes: AKR1B1 or AKR1B10

74. (No1)
   0.00064599 prot_P15121 [extracellular] + pmet_HMR_3854 [cytosol] -> lactaldehyde [cytosol] + NAD+ [cytosol]
   Genes: AKR1B1

75. (No2)
   5.4466e-07 prot_O60218 [extracellular] + pmet_HMR_3854 [cytosol] -> lactaldehyde [cytosol] + NAD+ [cytosol]
   Genes: AKR1B10

76. (arm)
   H+ + methylglyoxal + NADPH -> pmet_HMR_8497  (cytosol)
   Genes: AKR7A2 or AKR1B1 or AKR1A1

77. (No1)
   1.5518e-06 prot_O43488 [extracellular] + pmet_HMR_8497 [cytosol] -> hydroxyacetone [cytosol] + NADP+ [cytosol]
   Genes: AKR7A2

78. (arm)
   H+ + hydroxyacetone + NADPH -> pmet_HMR_8500  (cytosol)
   Genes: AKR7A2 or AKR1B1 or AKR1A1

79. (No1)
   1.5518e-06 prot_O43488 [extracellular] + pmet_HMR_8500 [cytosol] -> NADP+ [cytosol] + propane-1,2-diol [cytosol]
   Genes: AKR7A2

80. (No2)
   1.9425e-06 prot_P15121 [extracellular] + pmet_HMR_8500 [cytosol] -> NADP+ [cytosol] + propane-1,2-diol [cytosol]
   Genes: AKR1B1

81. (No3)
   4.2735e-05 prot_P14550 [extracellular] + pmet_HMR_8500 [cytosol] -> NADP+ [cytosol] + propane-1,2-diol [cytosol]
   Genes: AKR1A1

82. (No2)
   0.00064599 prot_P15121 [extracellular] + pmet_HMR_8497 [cytosol] -> hydroxyacetone [cytosol] + NADP+ [cytosol]
   Genes: AKR1B1

83. (No3)
   4.2735e-05 prot_P14550 [extracellular] + pmet_HMR_8497 [cytosol] -> hydroxyacetone [cytosol] + NADP+ [cytosol]
   Genes: AKR1A1

84. (No1)
   H+ [cytosol] + methylglyoxal [cytosol] + NADPH [cytosol] + 3.3029e-06 prot_Q9UBQ7 [extracellular] -> D-lactaldehyde [cytosol] + NADP+ [cytosol]
   Genes: GRHPR

Genes: CYB5D1, ALDH3B1, ALDH3A1, ALDH1A3, GLO1, GLOD4, AKR1B1, AKR1B10, HAGH, HAGHL, ME2, ME3, RWDD2A, ME1, PCK2, PC, PKM, AKR7A2, AKR1A1, GRHPR, ADH5, ALDH3A2, ALDH9A1, ALDH7A1, ALDH2, ALDH1B1, PTGR3, AUH, LDHB, LDHA, UEVLD, LDHC